EMBL GEMs Lysinibacillus fusiformis RB 21: Glycine and Serine Metabolism
Organism: Lysinibacillus fusiformis RB 21
10 reactions and 12 genes.
The model file names no subsystems; reactions are grouped by the subsystem or pathway that their identifiers have in BiGG, VMH, KEGG or MetaCyc, so a group may be only a fragment of its pathway.

1. Alanine glyoxylate aminotransferase  irreversible (AGTi), EC 2.6.1.44
   L-Alanine + Glyoxylate <-> Glycine + Pyruvate  (cytosol)
   Genes: HR49_RS15400

2. Glycine hydroxymethyltransferase, reversible (GHMT2r), EC 2.1.2.1
   L-Serine + 5,6,7,8-Tetrahydrofolate <-> Glycine + H2O + 5,10-Methylenetetrahydrofolate  (cytosol)
   Genes: glyA

3. Glycine C-acetyltransferase (GLYAT), EC 2.3.1.37
   Acetyl-CoA + Glycine <-> L-2-Amino-3-oxobutanoate + CoA  (cytosol)
   Genes: WP_036122832.1

4. D-serine dehydrogenase (DSERDHr)
   NADP+ + D-Serine <-> 2-Aminomalonate semialdehyde + H+ + NADPH  (cytosol)
   Genes: HR49_RS09445

5. L-serine dehydrogenase (LSERDHr), EC 1.1.1.276
   NADP+ + L-Serine <-> 2-Aminomalonate semialdehyde + H+ + NADPH  (cytosol)
   Genes: HR49_RS10470 or HR49_RS09445

6. Glycerate kinase (GLYCK2), EC 2.7.1.31
   ATP + (R)-Glycerate -> D-Glycerate 2-phosphate + ADP + H+  (cytosol)
   Genes: HR49_RS04255

7. Phosphoglycerate dehydrogenase (PGCD), EC 1.1.1.95
   3-Phospho-D-glycerate + NAD+ -> 3-Phosphohydroxypyruvate + H+ + NADH  (cytosol)
   Genes: serA or HR49_RS12235

8. Phosphoserine transaminase (PSERT), EC 2.6.1.52
   3-Phosphohydroxypyruvate + L-Glutamate -> 2-Oxoglutarate + O-Phospho-L-serine  (cytosol)
   Genes: serC

9. D-serine deaminase (SERD_D), EC 4.3.1.18
   D-Serine -> Ammonium + Pyruvate  (cytosol)
   Genes: HR49_RS09155

10. L-serine deaminase (SERD_L), EC 4.3.1.19
   L-Serine -> Ammonium + Pyruvate  (cytosol)
   Genes: sdaAA and sdaAB